Biosynthesis of nucleotide sugars - Parabacteroides faecis
KEGG pathway pfai01250
Organism: Parabacteroides faecis (Prokaryotes > Bacteria > Bacteroidota > Parabacteroides)
Derived from the reference map by orthology, which does not show that the pathway is active here.
Class: Pathway map

## UDP-ManNAc3NAcA biosynthesis, UDP-GlcNAc => UDP-ManNAc3NAcA (module M01035, complete in this genome)
(1) UDP-N-acetyl-alpha-D-glucosamine => UDP-N-acetyl-2-amino-2-deoxy-D-glucuronate. UDP-N-acetyl-alpha-D-glucosamine + 2 NAD+ + H2O <=> UDP-N-acetyl-2-amino-2-deoxy-D-glucuronate + 2 NADH + 2 H+ (R00421, EC 1.1.1.136). Catalysed by UDP-N-acetyl-D-glucosamine/UDP-N-acetyl-D-galactosamine dehydrogenase: NXY11_20195.
(2) UDP-N-acetyl-2-amino-2-deoxy-D-glucuronate => UDP-2-acetamido-2-deoxy-alpha-D-ribo-hex-3-uluronate. UDP-N-acetyl-2-amino-2-deoxy-D-glucuronate + NAD+ <=> UDP-2-acetamido-2-deoxy-alpha-D-ribo-hex-3-uluronate + NADH + H+ (R10140, EC 1.1.1.335). Catalysed by UDP-N-acetyl-2-amino-2-deoxyglucuronate dehydrogenase: NXY11_20085.
(3) UDP-2-acetamido-2-deoxy-alpha-D-ribo-hex-3-uluronate => UDP-2-acetamido-3-amino-2,3-dideoxy-alpha-D-glucuronate. UDP-2-acetamido-2-deoxy-alpha-D-ribo-hex-3-uluronate + L-Glutamate <=> UDP-2-acetamido-3-amino-2,3-dideoxy-alpha-D-glucuronate + 2-Oxoglutarate (R10141, EC 2.6.1.98). Catalysed by UDP-2-acetamido-2-deoxy-ribo-hexuluronate aminotransferase: NXY11_20090.
(4) UDP-2-acetamido-3-amino-2,3-dideoxy-alpha-D-glucuronate => UDP-2,3-diacetamido-2,3-dideoxy-alpha-D-glucuronate. Acetyl-CoA + UDP-2-acetamido-3-amino-2,3-dideoxy-alpha-D-glucuronate <=> CoA + UDP-2,3-diacetamido-2,3-dideoxy-alpha-D-glucuronate (R10100, EC 2.3.1.201). Catalysed by UDP-2-acetamido-3-amino-2,3-dideoxy-glucuronate N-acetyltransferase: NXY11_13215, NXY11_15690.
(5) UDP-2,3-diacetamido-2,3-dideoxy-alpha-D-glucuronate <=> UDP-2,3-diacetamido-2,3-dideoxy-alpha-D-mannuronate (R09600, EC 5.1.3.23). Catalysed by UDP-GlcNAc3NAcA epimerase: wecB (NXY11_03060).

## CMP-KDO biosynthesis, ribulose-5P => CMP-KDO (module M00063, complete in this genome)
(1) D-Ribulose 5-phosphate => D-Arabinose 5-phosphate. D-Arabinose 5-phosphate <=> D-Ribulose 5-phosphate (R01530, EC 5.3.1.13). Catalysed by arabinose-5-phosphate isomerase: NXY11_20655.
(2) D-Arabinose 5-phosphate => 3-Deoxy-D-manno-octulosonate 8-phosphate. 3-Deoxy-D-manno-octulosonate 8-phosphate + Orthophosphate <=> Phosphoenolpyruvate + D-Arabinose 5-phosphate + H2O (R03254, EC 2.5.1.55). Catalysed by 2-dehydro-3-deoxyphosphooctonate aldolase (KDO 8-P synthase): kdsA (NXY11_03915).
(3) 3-Deoxy-D-manno-octulosonate 8-phosphate => 3-Deoxy-D-manno-octulosonate. 3-Deoxy-D-manno-octulosonate 8-phosphate + H2O <=> 3-Deoxy-D-manno-octulosonate + Orthophosphate (R03350, EC 3.1.3.45). Catalysed by 3-deoxy-D-manno-octulosonate 8-phosphate phosphatase (KDO 8-P phosphatase): NXY11_02615.
(4) 3-Deoxy-D-manno-octulosonate => CMP-3-deoxy-D-manno-octulosonate. CTP + 3-Deoxy-D-manno-octulosonate <=> Diphosphate + CMP-3-deoxy-D-manno-octulosonate (R03351, EC 2.7.7.38). Catalysed by 3-deoxy-manno-octulosonate cytidylyltransferase (CMP-KDO synthetase): kdsB (NXY11_02130).

## dTDP-L-Rha biosynthesis, Glc-1P => dTDP-L-Rha (module M00793, complete in this genome)
(1) D-Glucose 1-phosphate => dTDP-glucose. dTTP + D-Glucose 1-phosphate <=> Diphosphate + dTDP-glucose (R02328, EC 2.7.7.24). Catalysed by glucose-1-phosphate thymidylyltransferase: rfbA (NXY11_06680).
(2) dTDP-glucose => dTDP-4-oxo-6-deoxy-D-glucose. dTDP-glucose <=> dTDP-4-oxo-6-deoxy-D-glucose + H2O (R06513, EC 4.2.1.46). Catalysed by dTDP-glucose 4,6-dehydratase: rfbB (NXY11_04740).
(3) dTDP-4-oxo-6-deoxy-D-glucose <=> dTDP-4-dehydro-beta-L-rhamnose (R06514, EC 5.1.3.13). Catalysed by dTDP-4-dehydrorhamnose 3,5-epimerase: rfbC (NXY11_04735), rfbC (NXY11_13140).
(4) dTDP-4-dehydro-beta-L-rhamnose => dTDP-L-rhamnose. dTDP-L-rhamnose + NADP+ <=> dTDP-4-dehydro-beta-L-rhamnose + NADPH + H+ (R02777, EC 1.1.1.133). Catalysed by dTDP-4-dehydrorhamnose reductase: rfbD (NXY11_23495), rfbD (NXY11_25055).

## UDP-L-FucNAc biosynthesis, UDP-GlcNAc => UDP-L-FucNAc (module M00923, complete in this genome)
(1) UDP-N-acetyl-alpha-D-glucosamine => UDP-2-acetamido-2,6-dideoxy-beta-L-arabino-hexos-4-ulose. UDP-N-acetyl-alpha-D-glucosamine <=> UDP-2-acetamido-2,6-dideoxy-beta-L-arabino-hexos-4-ulose + H2O (R09697, EC 4.2.1.115). Catalysed by UDP-N-acetylglucosamine 4,6-dehydratase: NXY11_06850.
(2) UDP-2-acetamido-2,6-dideoxy-beta-L-arabino-hexos-4-ulose <=> UDP-2-acetamido-2,6-dideoxy-beta-L-lyxo-4-hexulose (R12553, EC 1.1.1.367). Catalysed by UDP-2-acetamido-2,6-beta-L-arabino-hexul-4-ose reductase: NXY11_06855.
(3) UDP-2-acetamido-2,6-dideoxy-beta-L-lyxo-4-hexulose => UDP-2-acetamido-2,6-dideoxy-beta-L-talose. UDP-2-acetamido-2,6-dideoxy-beta-L-lyxo-4-hexulose + NADPH + H+ <=> UDP-2-acetamido-2,6-dideoxy-beta-L-talose + NADP+ (R12552, EC 1.1.1.367). Catalysed by UDP-2-acetamido-2,6-beta-L-arabino-hexul-4-ose reductase: NXY11_06855.
(4) UDP-2-acetamido-2,6-dideoxy-beta-L-talose <=> UDP-N-acetyl-beta-L-fucosamine (R10676, EC 5.1.3.28). Catalysed by UDP-N-acetyl-L-fucosamine synthase: wecB (NXY11_06870).

## UDP-GalNAcA biosynthesis, UDP-GlcNAc => UDP-GalNAcA (module M01036, complete in this genome)
(1) UDP-N-acetyl-alpha-D-glucosamine => UDP-N-acetyl-2-amino-2-deoxy-D-glucuronate. Reaction R00421 (NXY11_20195), as in step 1 of module M01035.
(2) UDP-N-acetyl-2-amino-2-deoxy-D-glucuronate <=> UDP-N-acetyl-D-galactosaminuronic acid (R08706, EC 5.1.3.45). Catalysed by UDP-N-acetylglucosamine/UDP-N-acetyl-alpha-D-glucosaminouronate 4-epimerase: NXY11_20200.
(3) From the substrate of step 1: UDP-N-acetyl-alpha-D-glucosamine <=> UDP-N-acetyl-D-galactosamine (R00418, EC 5.1.3.7). Catalysed by UDP-N-acetylglucosamine/UDP-N-acetyl-alpha-D-glucosaminouronate 4-epimerase: NXY11_20200.
(4) UDP-N-acetyl-D-galactosamine => UDP-N-acetyl-D-galactosaminuronic acid. UDP-N-acetyl-D-galactosamine + 2 NAD+ + H2O <=> UDP-N-acetyl-D-galactosaminuronic acid + 2 NADH + 2 H+ (R06894, EC 1.1.1.-). Catalysed by UDP-N-acetyl-D-glucosamine/UDP-N-acetyl-D-galactosamine dehydrogenase: NXY11_20195.

## GDP-Man biosynthesis, Man => GDP-Man (module M01015, complete in this genome)
(1) D-Mannose => D-Mannose 6-phosphate. ATP + D-Mannose <=> ADP + D-Mannose 6-phosphate (R01326, EC 2.7.1.1). Catalysed by hexokinase: NXY11_23470.
(2) D-Mannose 6-phosphate <=> D-Mannose 1-phosphate (R01818, EC 5.4.2.8). Catalysed by phosphomannomutase: glmM (NXY11_03140).
(3) D-Mannose 1-phosphate => GDP-mannose. GTP + D-Mannose 1-phosphate <=> Diphosphate + GDP-mannose (R00885, EC 2.7.7.13). Catalysed by mannose-1-phosphate guanylyltransferase: NXY11_23360.

## GDP-L-Fuc biosynthesis, GDP-Man => GDP-L-Fuc (module M01016, complete in this genome)
(1) GDP-mannose => GDP-4-dehydro-6-deoxy-D-mannose. GDP-mannose <=> GDP-4-dehydro-6-deoxy-D-mannose + H2O (R00888, EC 4.2.1.47). Catalysed by GDPmannose 4,6-dehydratase: gmd (NXY11_06690).
(2) GDP-4-dehydro-6-deoxy-D-mannose => GDP-L-fucose. GDP-L-fucose + NADP+ <=> GDP-4-dehydro-6-deoxy-D-mannose + NADPH + H+ (R05692, EC 1.1.1.271). Catalysed by GDP-L-fucose synthase: NXY11_06685.

## UDP-ManNAcA biosynthesis, UDP-GlcNAc => UDP-ManNAcA (module M01014, complete in this genome)
(1) UDP-N-acetyl-alpha-D-glucosamine <=> UDP-N-acetyl-D-mannosamine (R00420, EC 5.1.3.14). Catalysed by UDP-N-acetylglucosamine 2-epimerase (non-hydrolysing): wecB (NXY11_03300), wecB (NXY11_11875), wecB (NXY11_13230), wecB (NXY11_13295).
(2) UDP-N-acetyl-D-mannosamine => UDP-N-acetyl-D-mannosaminouronate. UDP-N-acetyl-D-mannosamine + 2 NAD+ + H2O <=> UDP-N-acetyl-D-mannosaminouronate + 2 NADH + 2 H+ (R03317, EC 1.1.1.336). Catalysed by UDP-N-acetyl-D-mannosaminuronic acid dehydrogenase: wecC (NXY11_03265), wecC (NXY11_11800), wecC (NXY11_13245).

## UDP-Galf biosynthesis, UDP-Glc => UDP-Galf (module M01004, complete in this genome)
(1) UDP-glucose <=> UDP-alpha-D-galactose (R00291, EC 5.1.3.2). Catalysed by UDP-glucose 4-epimerase: galE (NXY11_02070).
(2) UDP-alpha-D-galactose <=> UDP-alpha-D-galactofuranose (R00505, EC 5.4.99.9). Catalysed by UDP-galactopyranose mutase: glf (NXY11_10585), glf (NXY11_13255).

## ADP-LDmanHep biosynthesis, sedoheptulose-7P => ADP-LDmanHep (module M00064, partly present)
(1) Sedoheptulose 7-phosphate <=> D-glycero-beta-D-manno-Heptose 7-phosphate (R05645, EC 5.3.1.28). Catalysed by D-sedoheptulose 7-phosphate isomerase: NXY11_05385, NXY11_10565.
(2) D-glycero-beta-D-manno-Heptose 7-phosphate => D-glycero-beta-D-manno-Heptose 1,7-bisphosphate. ATP + D-glycero-beta-D-manno-Heptose 7-phosphate <=> ADP + D-glycero-beta-D-manno-Heptose 1,7-bisphosphate (R05646, EC 2.7.1.167). Catalysed by D-beta-D-heptose 7-phosphate kinase / D-beta-D-heptose 1-phosphate adenosyltransferase: rfaE2 (NXY11_10555).
(3) D-glycero-beta-D-manno-Heptose 1,7-bisphosphate => D-glycero-beta-D-manno-Heptose 1-phosphate. D-glycero-beta-D-manno-Heptose 1,7-bisphosphate + H2O <=> D-glycero-beta-D-manno-Heptose 1-phosphate + Orthophosphate (R05647, EC 3.1.3.82). Catalysed by D-glycero-D-manno-heptose 1,7-bisphosphate phosphatase: NXY11_10560.
(4) D-glycero-beta-D-manno-Heptose 1-phosphate => ADP-D-glycero-beta-D-manno-heptose. ATP + D-glycero-beta-D-manno-Heptose 1-phosphate <=> Diphosphate + ADP-D-glycero-beta-D-manno-heptose (R05644, EC 2.7.7.70). Catalysed by D-beta-D-heptose 7-phosphate kinase / D-beta-D-heptose 1-phosphate adenosyltransferase: rfaE2.
(5) ADP-D-glycero-beta-D-manno-heptose => ADP-L-glycero-beta-D-manno-heptose. Reaction R05176. No gene is listed for this step.

## UDP-Glc biosynthesis, Glc => UDP-Glc (module M00549, partly present)
(1) alpha-D-Glucose => alpha-D-Glucose 6-phosphate. ATP + alpha-D-Glucose <=> ADP + alpha-D-Glucose 6-phosphate (R01786, EC 2.7.1.1, 2.7.1.2). Catalysed by hexokinase: NXY11_23470; glucokinase: NXY11_02425, NXY11_16385.
(2) alpha-D-Glucose 6-phosphate => D-Glucose 1-phosphate. D-Glucose 1-phosphate <=> alpha-D-Glucose 6-phosphate (R00959, EC 5.4.2.2). Catalysed by phosphoglucomutase: NXY11_00700.
(3) D-Glucose 1-phosphate => UDP-glucose. Reaction R00289. No gene is listed for this step.

## GDP-DDmanHep biosynthesis, sedoheptulose-7P => GDP-DDmanHep (module M01028, partly present)
(1) Sedoheptulose 7-phosphate <=> D-glycero-alpha-D-manno-Heptose 7-phosphate (R09769, EC 5.3.1.28). Catalysed by D-sedoheptulose 7-phosphate isomerase: NXY11_05385, NXY11_10565.
(2) D-glycero-alpha-D-manno-Heptose 7-phosphate => D-glycero-alpha-D-manno-Heptose 1,7-bisphosphate. Reaction R09770. No gene is listed for this step.
(3) D-glycero-alpha-D-manno-Heptose 1,7-bisphosphate => D-glycero-alpha-D-manno-Heptose 1-phosphate. D-glycero-alpha-D-manno-Heptose 1,7-bisphosphate + H2O <=> D-glycero-alpha-D-manno-Heptose 1-phosphate + Orthophosphate (R09771, EC 3.1.3.83). Catalysed by D-glycero-D-manno-heptose 1,7-bisphosphate phosphatase: NXY11_10560.
(4) D-glycero-alpha-D-manno-Heptose 1-phosphate => GDP-D-glycero-alpha-D-manno-heptose. Reaction R09772. No gene is listed for this step.

## CDP-Abe biosynthesis, Glc-1P => CDP-Abe (module M01030, partly present)
(1) D-Glucose 1-phosphate => CDP-glucose. CTP + D-Glucose 1-phosphate <=> Diphosphate + CDP-glucose (R00956, EC 2.7.7.33). Catalysed by glucose-1-phosphate cytidylyltransferase: rfbF (NXY11_13155).
(2) CDP-glucose => CDP-4-dehydro-6-deoxy-D-glucose. CDP-glucose <=> CDP-4-dehydro-6-deoxy-D-glucose + H2O (R02426, EC 4.2.1.45). Catalysed by CDP-glucose 4,6-dehydratase: rfbG (NXY11_13150).
(3) CDP-4-dehydro-6-deoxy-D-glucose => CDP-4-dehydro-3,6-dideoxy-D-glucose. Reaction R03391 or R03392. No gene is listed for this step.
(4) CDP-4-dehydro-3,6-dideoxy-D-glucose => CDP-abequose. Reaction R08711. No gene is listed for this step.

## UDP-Xyl/L-Ara biosynthesis, UDP-Glc => UDP-Xyl => UDP-L-Ala (module M00997, partly present)
(1) UDP-glucose => UDP-glucuronate. UDP-glucose + H2O + 2 NAD+ <=> UDP-glucuronate + 2 NADH + 2 H+ (R00286, EC 1.1.1.22). Catalysed by UDPglucose 6-dehydrogenase: NXY11_06765, NXY11_10620, NXY11_13205, NXY11_20075.
(2) UDP-glucuronate => UDP-D-xylose. UDP-glucuronate <=> UDP-D-xylose + CO2 (R01384, EC 4.1.1.35). Catalysed by UDP-glucuronate decarboxylase: NXY11_10615, NXY11_20080.
(3) UDP-D-xylose <=> UDP-L-arabinose. Reaction R01473. No gene is listed for this step.

## Further reactions
* UDP-N-acetyl-alpha-D-glucosamine => UDP-N-acetyl-3-(1-carboxyvinyl)-D-glucosamine. Phosphoenolpyruvate + UDP-N-acetyl-alpha-D-glucosamine <=> UDP-N-acetyl-3-(1-carboxyvinyl)-D-glucosamine + Orthophosphate (R00660, EC 2.5.1.7). Catalysed by UDP-N-acetylglucosamine 1-carboxyvinyltransferase: murA (NXY11_13855).
* UDP-N-acetyl-3-(1-carboxyvinyl)-D-glucosamine => UDP-N-acetylmuramate. UDP-N-acetylmuramate + NAD+ <=> UDP-N-acetyl-3-(1-carboxyvinyl)-D-glucosamine + NADH + H+ (R03191, EC 1.3.1.98). Catalysed by UDP-N-acetylmuramate dehydrogenase: murB (NXY11_04015).
* UDP-N-acetyl-3-(1-carboxyvinyl)-D-glucosamine => UDP-N-acetylmuramate. UDP-N-acetylmuramate + NADP+ <=> UDP-N-acetyl-3-(1-carboxyvinyl)-D-glucosamine + NADPH + H+ (R03192, EC 1.3.1.98). Catalysed by UDP-N-acetylmuramate dehydrogenase: murB.
* D-Fructose 6-phosphate <=> D-Mannose 6-phosphate. D-Mannose 6-phosphate <=> D-Fructose 6-phosphate (R00772, EC 5.3.1.8). Catalysed by mannose-6-phosphate isomerase: NXY11_04105.
* alpha-D-Galactose => alpha-D-Galactose 1-phosphate. ATP + alpha-D-Galactose <=> ADP + alpha-D-Galactose 1-phosphate (R01092, EC 2.7.1.6). Catalysed by galactokinase: galK (NXY11_11420).
* alpha-D-Glucose 6-phosphate <=> D-Fructose 6-phosphate (R13199, EC 5.3.1.9). Catalysed by glucose-6-phosphate isomerase: NXY11_02520.
* UDP-L-arabinose <=> UDP-L-arabinofuranose (R09009, EC 5.4.99.9). Catalysed by UDP-galactopyranose mutase: glf.
* D-Fructose => D-Fructose 6-phosphate. ATP + D-Fructose <=> ADP + D-Fructose 6-phosphate (R00760, EC 2.7.1.1, 2.7.1.4). Catalysed by hexokinase: NXY11_23470; fructokinase: NXY11_12620, NXY11_20660, NXY11_23845.
* D-Glucosamine => D-Glucosamine 6-phosphate. ATP + D-Glucosamine <=> ADP + D-Glucosamine 6-phosphate (R01961, EC 2.7.1.1). Catalysed by hexokinase: NXY11_23470.

## Modules complete in this genome
* CMP-KDO biosynthesis, ribulose-5P => CMP-KDO (M00063)
* dTDP-L-Rha biosynthesis, Glc-1P => dTDP-L-Rha (M00793)
* UDP-L-FucNAc biosynthesis, UDP-GlcNAc => UDP-L-FucNAc (M00923)
* GDP-L-Fuc biosynthesis, GDP-Man => GDP-L-Fuc (M01016)
* UDP-GalNAcA biosynthesis, UDP-GlcNAc => UDP-GalNAcA (M01036)
* UDP-GlcA/GalA biosynthesis, UDP-Glc => UDP-GlcA => UDP-GalA (M00999)
* UDP-ManNAc3NAcA biosynthesis, UDP-GlcNAc => UDP-ManNAc3NAcA (M01035)
* UDP-ManNAcA biosynthesis, UDP-GlcNAc => UDP-ManNAcA (M01014)
* UDP-Galf biosynthesis, UDP-Glc => UDP-Galf (M01004)
* GDP-Man biosynthesis, Man => GDP-Man (M01015)
* GDP-Man biosynthesis, Fru-6P => GDP-Man (M01000)
